beta-Alanine metabolism in Acinetobacter pittii PHEA-2
Subsystem of KBase model GCF_000191145.1, a genome-scale metabolic model of Acinetobacter pittii PHEA-2. It holds 6 reactions and 18 genes.
The model file names no subsystems; reactions are grouped by the subsystem or pathway that their identifiers have in BiGG, VMH, KEGG or MetaCyc, so a group may be only a fragment of its pathway.

reaction | equation | compartment | EC | gene rule | PMID
rxn00501_c0: 3-Oxopropanoate:NAD+ oxidoreductase (decarboxylating, CoA-acetylating) | NAD + CoA + 3-Oxopropanoate ⇌ NADH + CO2 + Acetyl-CoA | cytosol | 1.2.1.18, 1.2.1.27 | mmsA1 [BDGL_001264] and mmsA [BDGL_003028] | -
rxn00656_c0: L-Alanine:3-oxopropanoate aminotransferase | L-Alanine + 3-Oxopropanoate ⇌ Pyruvate + beta-Alanine | cytosol | 2.6.1.18 | aptA [BDGL_001265] | -
rxn00653_c0: 3-aminopropanal:NAD+ oxidoreductase | NADH + 2 H+ + beta-Alanine ⇌ H2O + NAD + 3-Aminopropanal | cytosol | 1.2.1.-, 1.2.1.19, 1.2.1.3 | BDGL_000706 and calB [BDGL_000375] and betB [BDGL_000234] and BDGL_001314 and BDGL_001921 and aldA [BDGL_001587] and BDGL_000415 | -
rxn01791_c0: (R)-Pantoate:beta-alanine ligase (AMP-forming) | ATP + beta-Alanine + Pantoate → PPi + AMP + 2 H+ + PAN | cytosol | 6.3.2.1 | panC [BDGL_003493] | -
rxn02181_c0: 3-Hydroxypropionyl-CoA hydro-lyase | 3-Hydroxypropanoyl-CoA ⇌ H2O + Acrylyl-CoA | cytosol | 4.2.1.116, 4.2.1.17 | paaG [BDGL_002016] and pecI [BDGL_000728] and echS1 [BDGL_000219] and fadB1 [BDGL_003033] and ech1 [BDGL_003481] and fadB [BDGL_003212] | -
rxn00346_c0: L-aspartate 1-carboxy-lyase (beta-alanine-forming) | L-Aspartate + H+ → CO2 + beta-Alanine | cytosol | 4.1.1.11, 4.1.1.15 | panD [BDGL_000097] | -